# Mismatch repair - Streptomyces sp. 71268
KEGG pathway strz03430
Organism: Streptomyces sp. 71268 (Prokaryotes > Bacteria > Actinomycetota > Streptomyces)
Projected from a reference pathway through KEGG orthologs, so not all of it need apply to this organism.
Only part of this genome's gene assignments is listed here.
Class: Genetic Information Processing > Replication and repair

## Genes
  ligA (OYE22_08220): NAD-dependent DNA ligase LigA [K01972; EC 6.5.1.2]
  dnaE (OYE22_26490): DNA polymerase III subunit alpha [K02337; EC 2.7.7.7]
  dnaN (OYE22_16015): DNA polymerase III subunit beta [K02338; EC 2.7.7.7]
  holA (OYE22_24030): DNA polymerase III subunit delta [K02340; EC 2.7.7.7]
  OYE22_17695: DNA polymerase III subunit delta' [K02341; EC 2.7.7.7]
  OYE22_06125: 3'-5' exonuclease [K02342; EC 2.7.7.7]
  OYE22_23340: TerD family protein [K02342; EC 2.7.7.7]
  OYE22_27410: DEDDh family exonuclease [K02342; EC 2.7.7.7]
  OYE22_17400: DNA polymerase III subunit gamma and tau [K02343; EC 2.7.7.7]
  OYE22_16155: single-stranded DNA-binding protein [K03111]
  OYE22_23430: single-stranded DNA-binding protein [K03111]
  xseA (OYE22_10995): exodeoxyribonuclease VII large subunit [K03601; EC 3.1.11.6]
  OYE22_11005: exodeoxyribonuclease VII small subunit [K03602; EC 3.1.11.6]
  OYE22_10085: ATP-dependent DNA helicase UvrD2 [K03657; EC 5.6.2.4]
  OYE22_10105: UvrD-helicase domain-containing protein [K03657; EC 5.6.2.4]
  OYE22_20400: ATP-dependent DNA helicase [K03657; EC 5.6.2.4]
